Cofactor and Prosthetic Group Metabolism in an organism or community that the file does not name
Subsystem of SRR9275203.asm1 (Gibbons-Lab/2021_microbiome_course_data), a genome-scale metabolic model of an organism or community that the file does not name. It holds 17 reactions and 14 genes.
The model file names no subsystems; reactions are grouped by the subsystem or pathway that their identifiers have in BiGG, VMH, KEGG or MetaCyc, so a group may be only a fragment of its pathway.

- 2-Amino-4-hydroxy-6-(erythro-1,2,3-trihydroxypropyl)dihydropteridine triphosphate + 3 H2O -> Dihydroneopterin + 2 H+ + 3 Phosphate in the cytosol. Alkaline phosphatase (Dihydroneopterin), encoded by k141_26_36.
- 4-(cytidine 5'-diphospho)-2-C-methyl-D-erythritol + ATP -> 2-phospho-4-(cytidine 5'-diphospho)-2-C-methyl-D-erythritol + ADP + H+ in the cytosol. 4-(cytidine 5'-diphospho)-2-C-methyl-D-erythritol kinase, encoded by k141_74_6.
- ATP + Dephospho-CoA -> ADP + CoA + H+ in the cytosol. Dephospho-CoA kinase, encoded by k141_48_147.
- ATP + GTP -> AMP + Guanosine 3'-diphosphate 5'-triphosphate + H+ in the cytosol. ATP:GTP 3'-diphosphotransferase (EC 2.7.6.5), encoded by k141_52_41 or k141_52_69.
- 4-Amino-5-hydroxymethyl-2-methylpyrimidine + ATP -> 4-Amino-2-methyl-5-phosphomethylpyrimidine + ADP + H+ in the cytosol. Hydroxymethylpyrimidine kinase (ATP), encoded by k141_52_207.
- ATP + H+ + Lipoate -> Lipoyl-AMP + Diphosphate in the cytosol. Lipoate-ATP adenylate transferase, encoded by k141_4_15.
- ATP + NAD+ -> ADP + NADP+ + H+ in the cytosol. NAD kinase, encoded by k141_21_48.
- D-4'-Phosphopantothenate + CTP + L-Cysteine -> N-((R)-4-Phosphopantothenoyl)-L-cysteine + CMP + Diphosphate + H+ in the cytosol. Phosphopantothenate-cysteine ligase, encoded by k141_38_190.
- ATP + Riboflavin C17H20N4O6 -> ADP + FMN C17H19N4O9P + H+ in the cytosol. Riboflavin kinase, encoded by k141_30_123.
- ATP + FMN C17H19N4O9P + H+ -> FAD + Diphosphate in the cytosol. FMN adenylyltransferase, encoded by k141_30_123.
- Fe2+ + Staphyloferrin A <-> Iron bound extracellular staphyloferrin A in the extracellular space. Staphyloferrin A Mediated Iron Acquisition, encoded by k141_52_78.
- Fe2+ + Staphyloferrin B <-> Iron bound extracellular staphyloferrin B in the extracellular space. Staphyloferrin B Mediated Iron Acquisition, encoded by k141_52_78.
- ATP + CoA + O-Succinylbenzoate -> AMP + Diphosphate + O-Succinylbenzoyl-CoA in the cytosol. O-succinylbenzoate-CoA ligase, no gene assigned.
- Hydrogen peroxide + Reduced thioredoxin -> 2 H2O + Oxidized thioredoxin in the cytosol. Hydrogen peroxide reductase (thioredoxin) (EC 1.11.1.15, 1.11.1.16), encoded by k141_4_5.
- GcvH N6-(lipoyl)lysine + Glycine + H+ -> CO2 + S-Aminomethyldihydrolipoylprotein (gcvH) in the cytosol. Glycine-cleavage complex, encoded by k141_4_10.
- S-Aminomethyldihydrolipoylprotein (gcvH) + 5,6,7,8-Tetrahydrofolate -> Dihydrolipolprotein (gcvH) + 5,10-Methylenetetrahydrofolate + Ammonium in the cytosol. Glycine cleavage complex, encoded by k141_4_10.
- Dihydrolipolprotein (gcvH) + NAD+ <-> GcvH N6-(lipoyl)lysine + H+ + NADH in the cytosol. Glycine-cleavage complex, encoded by k141_21_14 and k141_4_10.